EMBL GEMs Inquilinus limosus DSM 16000: Glycolysis / Gluconeogenesis
Organism: Inquilinus limosus DSM 16000
22 reactions and 31 genes.
The model file names no subsystems; reactions are grouped by the subsystem or pathway that their identifiers have in BiGG, VMH, KEGG or MetaCyc, so a group may be only a fragment of its pathway.

reaction | equation | compartment | EC | gene rule | PMID
Alcohol dehydrogenase (ethanol, NADP) | Ethanol + NADP+ <-> Acetaldehyde + H+ + NADPH | cytosol | 1.1.1.1, 1.1.1.184, 1.1.1.2 | WP_026870584.1 | -
Enolase | D-Glycerate 2-phosphate <-> H2O + Phosphoenolpyruvate | cytosol | 4.2.1.11 | WP_026870624.1 | -
Pyruvate kinase | ADP + H+ + Phosphoenolpyruvate -> ATP + Pyruvate | cytosol | 2.7.1.40 | WP_026870737.1 or WP_026872738.1 | -
Pyruvate-ferredoxin oxidoreductase | CoA + Pyruvate + 2 Oxidized ferredoxin -> Acetyl-CoA + CO2 + H+ + 2 Reduced ferredoxin | cytosol | 1.2.7.1, 1.2.7.11 | - | -
Phosphoenolpyruvate synthase | ATP + H2O + Pyruvate -> AMP + 2 H+ + Phosphoenolpyruvate + Phosphate | cytosol | 2.7.9.2 | WP_081688545.1 | -
Glucose 6 phosphate isomerase | Beta D glucose 6 phosphate <-> D-Fructose 6-phosphate | cytosol | 5.3.1.9 | - | -
Phosphofructokinase | ATP + D-Fructose 6-phosphate -> ADP + D-Fructose 1,6-bisphosphate + H+ | cytosol | 2.7.1.11 | WP_026869462.1 | -
Fructose-bisphosphate aldolase | D-Fructose 1,6-bisphosphate <-> Dihydroxyacetone phosphate + Glyceraldehyde 3-phosphate | cytosol | 4.1.2.13 | WP_026869714.1 or WP_026869726.1 or WP_026873063.1 | -
Triose-phosphate isomerase | Dihydroxyacetone phosphate <-> Glyceraldehyde 3-phosphate | cytosol | 5.3.1.1 | WP_026872412.1 or WP_026873901.1 | -
Glyceraldehyde-3-phosphate dehydrogenase | Glyceraldehyde 3-phosphate + NAD+ + Phosphate <-> 3-Phospho-D-glyceroyl phosphate + H+ + NADH | cytosol | 1.2.1.59 | WP_026871254.1 | -
Phosphoglycerate kinase | 3-Phospho-D-glycerate + ATP <-> 3-Phospho-D-glyceroyl phosphate + ADP | cytosol | 2.7.2.3 | WP_026872412.1 | -
Fructose-bisphosphatase | D-Fructose 1,6-bisphosphate + H2O -> D-Fructose 6-phosphate + Phosphate | cytosol | 3.1.3.11 | WP_026873749.1 or WP_051248170.1 or WP_051248468.1 | -
Glucose-6-phosphate isomerase | D-Glucose 6-phosphate <-> D-Fructose 6-phosphate | cytosol | 5.3.1.9 | WP_026868416.1 | -
Glycine-cleavage complex | NAD+ + Dihydrolipolprotein -> H+ + NADH + Lipoylprotein | cytosol | 1.8.1.4 | WP_026872982.1 | -
Hexokinase (D-glucose:ATP) | ATP + D-Glucose -> ADP + D-Glucose 6-phosphate + H+ | cytosol | 2.7.1.2 | WP_026869769.1 or WP_026873332.1 or WP_034853543.1 or WP_051248255.1 or WP_051248452.1 | -
Phosphoglycerate mutase | D-Glycerate 2-phosphate <-> 3-Phospho-D-glycerate | cytosol | 5.4.2.12 | WP_026870723.1 or WP_026873231.1 or WP_026873323.1 or WP_034852306.1 | -
1,4-alpha-glucan branching enzyme (glycogen -> bglycogen) | Glycogen -> Branching glycogen | cytosol | 2.4.1.18 | WP_081688990.1 | -
Glycogen phosphorylase | Branching glycogen + Phosphate -> D-Glucose 1-phosphate | cytosol | 2.4.1.1 | WP_026869478.1 | -
Glucose-1-phosphate adenylyltransferase | ATP + D-Glucose 1-phosphate + H+ -> ADPglucose + Diphosphate | cytosol | 2.7.7.27 | WP_026869087.1 | -
Glycogen synthase (ADPGlc) | ADPglucose -> ADP + Glycogen + H+ | cytosol | 2.4.1.21 | WP_026869086.1 | -
Glycogen phosphorylase | Glycogen + Phosphate -> D-Glucose 1-phosphate | cytosol | - | WP_026869478.1 or WP_081688990.1 | -
Glycogen debranching enzyme (bglycogen -> glycogen) | Branching glycogen -> Glycogen | cytosol | 2.4.1.18 | WP_051248957.1 | -